Pathway: Propanoate metabolism - Staphylococcus aureus subsp. aureus SA268 (CA-MRSA)
KEGG pathway saug00640
Organism: Staphylococcus aureus subsp. aureus SA268 (CA-MRSA) (Prokaryotes > Bacteria > Bacilli > Staphylococcus)
The steps and any description are KEGG's general ones. This genome's genes are matched to them by orthology.
Class: Metabolism > Carbohydrate metabolism

[Reactions]
  Oxaloacetate + Propanoyl-CoA <=> 2-Methylcitrate. 2-Methylcitrate + CoA <=> Propanoyl-CoA + Oxaloacetate + H2O (R00931, EC 2.3.3.5). Catalysed by 2-methylcitrate synthase: citZ (SA268_1643).
  (Z)-But-2-ene-1,2,3-tricarboxylate <=> (2S,3R)-3-Hydroxybutane-1,2,3-tricarboxylate. (2S,3R)-3-Hydroxybutane-1,2,3-tricarboxylate <=> (Z)-But-2-ene-1,2,3-tricarboxylate + H2O (R04425, EC 4.2.1.99). Catalysed by aconitate hydratase A / 2-methylisocitrate dehydratase: citB (SA268_1248).
  Propanoyl-CoA <=> Propionyladenylate. Propionyladenylate + CoA <=> AMP + Propanoyl-CoA (R00926, EC 6.2.1.1). Catalysed by acetyl-CoA synthetase: acsA (SA268_1682), SA268_2544.
  Propionyladenylate <=> Propanoate. ATP + Propanoate <=> Diphosphate + Propionyladenylate (R01354, EC 6.2.1.1). Catalysed by acetyl-CoA synthetase: acsA, SA268_2544.
  Propanoyl phosphate <=> Propanoyl-CoA. Propanoyl-CoA + Orthophosphate <=> Propanoyl phosphate + CoA (R00921, EC 2.3.1.8). Catalysed by phosphate acetyltransferase: pta (SA268_0542).
  2-Oxobutanoate <=> Propanoyl-CoA. 2-Oxobutanoate + CoA <=> Propanoyl-CoA + Formate (R06987, EC 2.3.1.54). Catalysed by formate C-acetyltransferase: SA268_0195.
  Thiamin diphosphate + 2-Oxobutanoate => 2-(alpha-Hydroxypropyl)thiamine diphosphate. 2-Oxobutanoate + Thiamin diphosphate <=> 2-(alpha-Hydroxypropyl)thiamine diphosphate + CO2 (R10996, EC 1.2.4.4). Catalysed by 2-oxoisovalerate dehydrogenase E1 component subunit alpha: bfmBAA (SA268_1476); 2-oxoisovalerate dehydrogenase E1 component subunit beta: bfmBAB (SA268_1475).
  2-(alpha-Hydroxypropyl)thiamine diphosphate + Enzyme N6-(lipoyl)lysine <=> Enzyme N6-(S-propyldihydrolipoyl)lysine + Thiamin diphosphate (R10997, EC 1.2.4.4). Catalysed by 2-oxoisovalerate dehydrogenase E1 component subunit alpha: bfmBAA; 2-oxoisovalerate dehydrogenase E1 component subunit beta: bfmBAB.
  Enzyme N6-(S-propyldihydrolipoyl)lysine => Enzyme N6-(dihydrolipoyl)lysine + Propanoyl-CoA. Propanoyl-CoA + Enzyme N6-(dihydrolipoyl)lysine <=> CoA + Enzyme N6-(S-propyldihydrolipoyl)lysine (R10998, EC 2.3.1.168). Catalysed by 2-oxoisovalerate dehydrogenase E2 component (dihydrolipoyl transacylase): bfmB (SA268_1474).
  Enzyme N6-(dihydrolipoyl)lysine => Enzyme N6-(lipoyl)lysine. Enzyme N6-(dihydrolipoyl)lysine + NAD+ <=> Enzyme N6-(lipoyl)lysine + NADH + H+ (R07618, EC 1.8.1.4). Catalysed by dihydrolipoyl dehydrogenase: pdhD (SA268_0984), bfmBC (SA268_1477).
  Propanoate <=> Propanoyl-CoA. Acetyl-CoA + Propanoate <=> Acetate + Propanoyl-CoA (R00928, EC 2.8.3.1). Catalysed by propionate CoA-transferase: fadX (SA268_0204).
  Propanoate <=> Propanoyl phosphate. ATP + Propanoate <=> ADP + Propanoyl phosphate (R01353, EC 2.7.2.1). Catalysed by acetate kinase: ackA (SA268_1659).
  Propenoyl-CoA => Propanoyl-CoA. Propanoyl-CoA + NADP+ <=> Propenoyl-CoA + NADPH + H+ (R00919, EC 1.3.1.-). Catalysed by acrylyl-CoA reductase (NADPH): SA268_2276.
  beta-Alanine <=> 3-Oxopropanoate. beta-Alanine + 2-Oxoglutarate <=> 3-Oxopropanoate + L-Glutamate (R00908, EC 2.6.1.19). Catalysed by 4-aminobutyrate aminotransferase: SA268_2540.
  Acetyl-CoA => Malonyl-CoA. ATP + Acetyl-CoA + HCO3- <=> ADP + Orthophosphate + Malonyl-CoA (R00742, EC 6.4.1.2). Catalysed by acetyl-CoA carboxylase, biotin carboxylase subunit: accC (SA268_1485), SA268_1563; acetyl-CoA carboxylase carboxyl transferase subunit alpha: accA (SA268_1647); acetyl-CoA carboxylase carboxyl transferase subunit beta: accD (SA268_1648); acetyl-CoA carboxylase biotin carboxyl carrier protein: accB (SA268_1486), SA268_1564.
  Succinate <=> Succinyl-CoA. ATP + Succinate + CoA <=> ADP + Orthophosphate + Succinyl-CoA (R00405, EC 6.2.1.5). Catalysed by succinyl-CoA synthetase alpha subunit: SA268_1138; succinyl-CoA synthetase beta subunit: SA268_1137.
  2-Hydroxybutanoic acid <=> 2-Oxobutanoate. 2-Hydroxybutanoic acid + NAD+ <=> 2-Oxobutanoate + NADH + H+ (R01000, EC 1.1.1.27). Catalysed by L-lactate dehydrogenase: ldh1 (SA268_0210), ldh2 (SA268_2538).
  (S)-Lactate <=> Lactoyl-CoA. Lactoyl-CoA + Propanoate <=> (S)-Lactate + Propanoyl-CoA (R01449, EC 2.8.3.1). Catalysed by propionate CoA-transferase: fadX.
